One subsystem of 1588754.0 (lanl/friendlyNets), a genome-scale metabolic model of Veillonellaceae bacterium DNF00626: 3 reactions and 3 genes.
The model file names no subsystems; reactions are grouped by the subsystem or pathway that their identifiers have in BiGG, VMH, KEGG or MetaCyc, so a group may be only a fragment of its pathway.

1. UDP-N-acetylmuramate:L-alanine ligase (ADP-forming), EC 6.3.2.8
   UDP-MurNAc + ATP + L-Alanine -> UDP-N-acetylmuramoyl-L-alanine + ADP + Phosphate + H+  (cytosol)
   Genes: WP_156439963.1

2. UDP-N-acetylmuramoyl-L-alanine:D-glutamate ligase(ADP-forming), EC 6.3.2.9
   D-Glutamate + ATP + UDP-N-acetylmuramoyl-L-alanine -> ADP + Phosphate + H+ + UDP-N-acetylmuramoyl-L-alanyl-D-glutamate  (cytosol)
   Genes: WP_068721724.1

3. glutamate racemase, EC 5.1.1.3
   L-Glutamate <-> D-Glutamate  (cytosol)
   Genes: WP_068720787.1

Subsystem: D-Glutamine and D-glutamate metabolism